One subsystem of Path2Models BMID000000140394, a genome-scale metabolic model of Heliobacterium modesticaldum (strain ATCC 51547 / Ice1): 1 reaction and 4 genes.
The model assigns no subsystems; reactions are grouped by the KEGG pathway of their KEGG reaction, so a group may be only a fragment of its pathway. Arrows are two-way because the pipeline did not curate directions.

1. (1S,2R)-1-C-(indol-3-yl)glycerol 3-phosphate D-glyceraldehyde-3-phosphate-lyase, EC 4.1.2.8, 4.2.1.20
   indole + D-glyceraldehyde 3-phosphate <=> (1S,2R)-1-C-(indol-3-yl)glycerol 3-phosphate(2-)  (intracellular)
   Genes: HM1_1922 or MetaCyc_GI46_1913_MONOMER or MetaCyc_GI46_1914_MONOMER or MetaCyc_GI46_3074_MONOMER
   KEGG R02340

Genes: HM1_1922, MetaCyc_GI46_1913_MONOMER, MetaCyc_GI46_1914_MONOMER, MetaCyc_GI46_3074_MONOMER

Subsystem: Benzoxazinoid biosynthesis